One subsystem of AGORA2 Lactobacillus paracasei Lc 10, a genome-scale metabolic model of Lactobacillus paracasei Lc 10, version 2.01: 12 reactions and 11 genes.
Reactions are grouped by the subsystem they have in other AGORA2 strains.

1. NAD Kinase, EC 2.7.1.23
   ATP + NAD+ → ADP + H+ + NADP+  (cytoplasm)
   Genes: LCALC10_RS09580

2. NAD kinase (dTTP), EC 2.7.1.23
   dTTP + NAD+ → dTDP + H+ + NADP+  (cytoplasm)
   Genes: LCALC10_RS09580

3. nicotinamide-nucleotide adenylyltransferase, EC 2.7.7.1, 2.7.7.18
   ATP + H+ + NMN → NAD+ + Diphosphate  (cytoplasm)
   Genes: LCALC10_RS05560

4. NMN phosphatase, EC 3.1.3.2
   ADP + H+ + NMN → ATP + N-Ribosylnicotinamide  (cytoplasm)
   Genes: LCALC10_RS06125

5. Purine-Nucleoside Phosphorylase, EC 2.4.2.-, 2.4.2.1
   phosphate + N-Ribosylnicotinamide ⇌ H+ + Nicotinamide + alpha-D-Ribose 1-phosphate  (cytoplasm)
   Genes: LCALC10_RS12115 or WP_003586589.1

6. nucleotide phosphatase, EC 2.4.2.1
   H+ + Nicotinate + alpha-D-Ribose 1-phosphate ⇌ Nicotinate D-ribonucleoside + phosphate  (cytoplasm)
   Genes: LCALC10_RS12115 or WP_003586589.1

7. NADH peroxidase
   Hydrogen peroxide + H+ + NADH → 2 H2O + NAD+  (cytoplasm)
   Genes: WP_003604367.1 or WP_003604367.1

8. NAD synthase (nh3), EC 6.3.1.5, 6.3.5.1
   ATP + Deamino-NAD+ + Ammonium → AMP + H+ + NAD+ + Diphosphate  (cytoplasm)
   Genes: 1051655.5.1807.peg

9. NAD Synthase (Glutamine-Hydrolysing), EC 6.3.5.1
   ATP + Deamino-NAD+ + L-glutamine + H2O → AMP + L-glutamate + H+ + NAD+ + Diphosphate  (cytoplasm)
   Genes: WP_003565984.1

10. NAPRTase, EC 2.4.2.11
   H+ + Nicotinate + 5-Phospho-alpha-D-ribose 1-diphosphate → Nicotinate D-ribonucleotide + Diphosphate  (cytoplasm)
   Genes: LCALC10_RS05010 or WP_022671581.1

11. Nicotinate-Nucleotide Adenylyltransferase, EC 2.7.7.1, 2.7.7.18
   ATP + H+ + Nicotinate D-ribonucleotide → Deamino-NAD+ + Diphosphate  (cytoplasm)
   Genes: 1051655.5.1690_4.peg

12. Nicotinate-nucleotide dimethylbenzimidazole phosphoribosyltransferase, EC 2.4.2.21
   5,6-Dimethylbenzimidazole + Nicotinate D-ribonucleotide → N1-(5-Phospho-alpha-D-ribosyl)-5,6-dimethylbenzimidazole + H+ + Nicotinate  (cytoplasm)

Genes: LCALC10_RS09580, 1051655.5.1807.peg, WP_003565984.1, LCALC10_RS05010, WP_022671581.1, LCALC10_RS05560, LCALC10_RS06125, 1051655.5.1690_4.peg, LCALC10_RS12115, WP_003586589.1, WP_003604367.1

Subsystem: NAD metabolism